A KEGG organism pathway
Organism: Shewanella baltica OS117 (Prokaryotes > Bacteria > other Gammaproteobacteria > Shewanella)
The steps and any description are KEGG's general ones. This genome's genes are matched to them by orthology.
Only part of this genome's gene assignments is listed here.

Reaction sequence 1:
1. GTP => 2,5-Diamino-6-(5-phospho-D-ribosylamino)pyrimidin-4(3H)-one. GTP + 4 H2O <=> Formate + 2,5-Diamino-6-(5-phospho-D-ribosylamino)pyrimidin-4(3H)-one + 2 Orthophosphate (R00425, EC 3.5.4.25). Catalysed by GTP cyclohydrolase II: Sbal117_1781; 3,4-dihydroxy 2-butanone 4-phosphate synthase / GTP cyclohydrolase II: Sbal117_3296.
2. 2,5-Diamino-6-(5-phospho-D-ribosylamino)pyrimidin-4(3H)-one => 5-Amino-6-(5'-phosphoribosylamino)uracil. 2,5-Diamino-6-(5-phospho-D-ribosylamino)pyrimidin-4(3H)-one + H2O <=> 5-Amino-6-(5'-phosphoribosylamino)uracil + Ammonia (R03459, EC 3.5.4.26). Catalysed by diaminohydroxyphosphoribosylaminopyrimidine deaminase / 5-amino-6-(5-phosphoribosylamino)uracil reductase: Sbal117_3298.
3. 5-Amino-6-(5'-phosphoribosylamino)uracil => 5-Amino-6-(5'-phospho-D-ribitylamino)uracil. 5-Amino-6-(5'-phospho-D-ribitylamino)uracil + NADP+ <=> 5-Amino-6-(5'-phosphoribosylamino)uracil + NADPH + H+ (R03458, EC 1.1.1.193). Catalysed by diaminohydroxyphosphoribosylaminopyrimidine deaminase / 5-amino-6-(5-phosphoribosylamino)uracil reductase: Sbal117_3298.
4. 5-Amino-6-(5'-phospho-D-ribitylamino)uracil => 5-Amino-6-(1-D-ribitylamino)uracil. 5-Amino-6-(5'-phospho-D-ribitylamino)uracil + H2O <=> 5-Amino-6-(1-D-ribitylamino)uracil + Orthophosphate (R07280, EC 3.1.3.104). Catalysed by FMN hydrolase / 5-amino-6-(5-phospho-D-ribitylamino)uracil phosphatase: Sbal117_4150.
5. New starting compound: D-Ribulose 5-phosphate => L-3,4-Dihydroxybutan-2-one 4-phosphate. D-Ribulose 5-phosphate <=> L-3,4-Dihydroxybutan-2-one 4-phosphate + Formate (R07281, EC 4.1.99.12). Catalysed by 3,4-dihydroxy 2-butanone 4-phosphate synthase: Sbal117_4388; 3,4-dihydroxy 2-butanone 4-phosphate synthase / GTP cyclohydrolase II: Sbal117_3296.
6. 5-Amino-6-(1-D-ribitylamino)uracil + L-3,4-Dihydroxybutan-2-one 4-phosphate => 6,7-Dimethyl-8-(D-ribityl)lumazine. 5-Amino-6-(1-D-ribitylamino)uracil + L-3,4-Dihydroxybutan-2-one 4-phosphate <=> 6,7-Dimethyl-8-(D-ribityl)lumazine + 2 H2O + Orthophosphate (R04457, EC 2.5.1.78). Catalysed by 6,7-dimethyl-8-ribityllumazine synthase: Sbal117_3295.
7. 6,7-Dimethyl-8-(D-ribityl)lumazine => Riboflavin. 2 6,7-Dimethyl-8-(D-ribityl)lumazine <=> Riboflavin + 5-Amino-6-(1-D-ribitylamino)uracil (R00066, EC 2.5.1.9). Catalysed by riboflavin synthase: Sbal117_2259, Sbal117_3297.
8. Riboflavin => FMN. ATP + Riboflavin <=> ADP + FMN (R00549, EC 2.7.1.26). Catalysed by riboflavin kinase / FMN adenylyltransferase: Sbal117_1157.
9. FMN => FAD. ATP + FMN <=> Diphosphate + FAD (R00161, EC 2.7.7.2). Catalysed by riboflavin kinase / FMN adenylyltransferase: Sbal117_1157.

Further reactions:
* FMN => Riboflavin. FMN + H2O <=> Riboflavin + Orthophosphate (R00548, EC 3.1.3.102). Catalysed by FMN hydrolase / 5-amino-6-(5-phospho-D-ribitylamino)uracil phosphatase: Sbal117_4150.
* Riboflavin => Reduced riboflavin. Reduced riboflavin + NADP+ <=> Riboflavin + NADPH + H+ (R05707, EC 1.5.1.41). Catalysed by NAD(P)H-flavin reductase: Sbal117_0567.
* FMN => Reduced FMN. Reduced FMN + NAD+ <=> FMN + NADH + H+ (R05705, EC 1.5.1.41). Catalysed by NAD(P)H-flavin reductase: Sbal117_0567.
* Dimethylallyl phosphate + Reduced FMN => Prenylated FMNH2. Dimethylallyl phosphate + Reduced FMN <=> Prenylated FMNH2 + Orthophosphate (R11225, EC 2.5.1.129). Catalysed by flavin prenyltransferase: Sbal117_0861.
* Riboflavin => Reduced riboflavin. Reduced riboflavin + NAD+ <=> Riboflavin + NADH + H+ (R09750, EC 1.5.1.41). Catalysed by NAD(P)H-flavin reductase: Sbal117_0567.
* Dimethylallyl diphosphate => Dimethylallyl phosphate. Dimethylallyl diphosphate + H2O <=> Dimethylallyl phosphate + Orthophosphate (R12896, EC 3.6.1.-). Catalysed by ADP-ribose diphosphatase: Sbal117_3720.

This pathway is Riboflavin metabolism - Shewanella baltica OS117.
KEGG pathway sbs00740
Class: Metabolism > Metabolism of cofactors and vitamins

Modules complete in this genome:
* Riboflavin biosynthesis, plants and bacteria, GTP => riboflavin/FMN/FAD (M00125)
